Pathway: Lysosome - Burkholderia mallei 6
KEGG pathway bmae04142
Organism: Burkholderia mallei 6 (Prokaryotes > Bacteria > Betaproteobacteria > Burkholderia)
Derived from the reference map by orthology, which does not show that the pathway is active here.
Class: Cellular Processes > Transport and catabolism

## Genes
chb (DM78_2987): chitobiase [K12373; EC 3.2.1.52]
DM78_510: putative beta-mannosidase [K01192; EC 3.2.1.25]
